De Novo Triacylglycerol Biosynthesis TG(a-21:0/i-20:0/i-24:0) (SMP0038647, PW039551)

Organism: Homo sapiens
Category: Metabolic

Summary
A triglyceride (TG, triacylglycerol, TAG, or triacylglyceride) is an ester derived from glycerol and three fatty acids. Triglycerides are the main constituents of body fat in humans and other animals, as well as vegetable fat. They are also present in the blood to enable the bidirectional transference of adipose fat and blood glucose from the liver, and are a major component of human skin oils. (Wikipedia) De novo biosynthesis of triglycerides is also known as the phosphatidic acid pathway, and it is mainly associated with the liver and adipose tissue. All membrane-localized enzymes are coloured dark green in the image. First, dihydroxyacetone phosphate (or glycerone phosphate) from glycolysis is used by the cytosolic enzyme glycerol-3-phosphate dehydrogenase [NAD(+)] to synthesize sn-glycerol 3-phosphate. Second, the mitochondrial outer membrane enzyme glycerol-3-phosphate acyltransferase esterifies an acyl-group to the sn-1 position of sn-glycerol 3-phosphate to form 1-acyl-sn-glycerol 3-phosphate (lysophosphatidic acid or LPA). The next three steps are localized to the endoplasmic reticulum membrane. The enzyme 1-acyl-sn-glycerol-3-phosphate acyltransferase converts LPA into phosphatidic acid (1,2-diacyl-sn-glycerol 3-phosphate) by esterifying an acyl-group to the sn-2 position of the glycerol backbone. Next, magnesium-dependent phosphatidate phosphatase catalyzes the conversion of phosphatidic acid into diacylglycerol. Last, the enzyme diacylglycerol O-acyltransferase synthesizes triacylglycerol from diacylglycerol and a fatty acyl-CoA.

Proteins
Glycerol-3-phosphate acyltransferase 1, mitochondrial (GPAM, Q9HCL2); Glycerol-3-phosphate dehydrogenase [NAD(+)], cytoplasmic (GPD1, P21695); 1-acyl-sn-glycerol-3-phosphate acyltransferase alpha (AGPAT1, Q99943); Diacylglycerol O-acyltransferase 1 (DGAT1, O75907); Phosphatidate phosphatase LPIN1 (LPIN1, Q14693)

Metabolites
Anteisoheneicosanoyl-CoA; Coenzyme A; DG(a-21:0/i-20:0/0:0); Dihydroxyacetone phosphate; Glycerol 3-phosphate; Hydrogen Ion; Isoeicosanoyl-CoA; Isotetracosanoyl-CoA; LPA(a-21:0/0:0); NAD; NADH; PA(a-21:0/i-20:0); Phosphate; TG(a-21:0/i-20:0/i-24:0); Water

Steps
1. NADH + Dihydroxyacetone phosphate + Hydrogen Ion => NAD + Glycerol 3-phosphate; catalysed by Glycerol-3-phosphate dehydrogenase [NAD(+)], cytoplasmic (GPD1)
2. Anteisoheneicosanoyl-CoA + Glycerol 3-phosphate => Coenzyme A + LPA(a-21:0/0:0); catalysed by Glycerol-3-phosphate acyltransferase 1, mitochondrial (GPAM)
3. LPA(a-21:0/0:0) + Isoeicosanoyl-CoA => Coenzyme A + PA(a-21:0/i-20:0); catalysed by 1-acyl-sn-glycerol-3-phosphate acyltransferase alpha (AGPAT1)
4. Water + PA(a-21:0/i-20:0) => DG(a-21:0/i-20:0/0:0) + Phosphate; catalysed by Phosphatidate phosphatase LPIN1 (LPIN1)
5. Isotetracosanoyl-CoA + DG(a-21:0/i-20:0/0:0) => Coenzyme A + TG(a-21:0/i-20:0/i-24:0); catalysed by Diacylglycerol O-acyltransferase 1 (DGAT1)

Linked pathways
Glycolysis via Dihydroxyacetone phosphate

References
PMID 18238778, PMID 21873652, PMID 16214399, PMID 8944226, PMID 24549054, PMID 7772607, PMID 14702039, PMID 17974005